One subsystem of Path2Models BMID000000140578, a genome-scale metabolic model of Mycobacterium sp. (strain Spyr1): 6 reactions and 10 genes.
The model assigns no subsystems; reactions are grouped by the KEGG pathway of their KEGG reaction, so a group may be only a fragment of its pathway. Arrows are two-way because the pipeline did not curate directions.

reaction | equation | compartment | EC | gene rule | PMID
ATP:(R)-glycerate 3-phosphotransferase | H(+) + 3-phospho-D-glycerate + ADP <=> D-glycerate + ATP | intracellular | 2.7.1.31 | Mspyr1_22760 | -
D-Glyceraldehyde:NAD+ oxidoreductase | H2O + D-glyceraldehyde + NAD(+) <=> 2 H(+) + NADH(2-) + D-glycerate | intracellular | 1.2.1.3 | Mspyr1_00900 or Mspyr1_09860 or Mspyr1_11810 or Mspyr1_39130 or Mspyr1_42090 or Mspyr1_43690 | -
acyl-CoA:1-acyl-sn-glycerol-3-phosphate 2-O-acyltransferase | a 1,2-diacylglycerol-3-phosphate + CoA <=> 1-acyl-sn-glycerol 3-phosphate + acyl-CoA | intracellular | 2.3.1.51 | Mspyr1_23000 | -
acyl-CoA:sn-glycerol-3-phosphate 1-O-acyltransferase | CoA + 1-acyl-sn-glycerol 3-phosphate <=> acyl-CoA + sn-glycerol 3-phosphate(2-) | intracellular | 2.3.1.15 | Mspyr1_19950 | -
ATP:glycerol 3-phosphotransferase | H(+) + sn-glycerol 3-phosphate(2-) + ADP <=> ATP + alditol | intracellular | 2.7.1.30 | Mspyr1_48510 | -
sn-glycerol-3-phosphate phosphohydrolase | H2O + sn-glycerol 3-phosphate(2-) <=> alditol + phosphate | intracellular | 3.1.3.21 | Mspyr1_48510 | -

Genes: Mspyr1_22760, Mspyr1_23000, Mspyr1_19950, Mspyr1_48510, Mspyr1_00900, Mspyr1_09860, Mspyr1_11810, Mspyr1_39130, Mspyr1_42090, Mspyr1_43690

Subsystem: Glycerolipid metabolism